filtered-Reactions.tbl (DriesClose/Validation-PaRMMoSaHN): 1,5-anhydrofructose degradation
Organism: an organism or community that the file does not name
4 reactions and 2 genes.

- D-glucose-6-phosphate <=> D-fructose-6-phosphate in the cytosol. D-glucose-6-phosphate aldose-ketose-isomerase (EC 5.3.1.9), encoded by OCPOBL_16605 or OCPOBL_20340.
- beta-D-Glucose 6-phosphate <=> D-fructose-6-phosphate in the cytosol. beta-D-Glucose 6-phosphate ketol-isomerase (EC 5.3.1.9), encoded by OCPOBL_16605 or OCPOBL_20340.
- D-glucose-6-phosphate <=> beta-D-Glucose 6-phosphate in the cytosol. alpha-D-Glucose 6-phosphate ketol-isomerase (EC 5.3.1.9), encoded by OCPOBL_16605 or OCPOBL_20340.
- 6-O-phosphonato-alpha-D-glucopyranose <=> 6-O-phosphonato-beta-D-fructofuranose in the cytosol. alpha-D-Glucose 6-phosphate ketol-isomerase (EC 5.3.1.9), encoded by OCPOBL_16605 or OCPOBL_20340.